One subsystem of ER (cumbof/muODE), a genome-scale metabolic model of an organism or community that the file does not name: 3 reactions and 3 genes.

1. Chorismate pyruvatemutase, EC 5.4.99.5
   Chorismate -> Prephenate  (cytosol)

2. L-arogenate:2-oxoglutarate aminotransferase, EC 2.6.1.1, 2.6.1.57, 2.6.1.27
   Oxaloacetate + Pretyrosine <-> L-Aspartate + Prephenate  (cytosol)
   Genes: CP001107_1_2262 or CP001107_1_2662 or CP001107_1_481

3. L-arogenate:2-oxoglutarate aminotransferase, EC 2.6.1.79
   2-Oxoglutarate + Pretyrosine <-> L-Glutamate + Prephenate  (cytosol)
   Genes: CP001107_1_2662

Genes: CP001107_1_2262, CP001107_1_2662, CP001107_1_481

Subsystem: L-tyrosine biosynthesis II